Reactions with no subsystem in Saccharomyces cerevisiae S288C (part 103 of 132)
Subsystem of modelSCE_HSA (edkerk/pcSecYeastSpecies), a genome-scale metabolic model of Saccharomyces cerevisiae S288C. It holds 21267 reactions and 874 genes.

18631. r_YJR049C_peptide_translation
   2126 H2O + 1063 ATP + 1063 GTP + 30 Ala-tRNA(Ala) + 29 Arg-tRNA(Arg) + 40 Asn-tRNA(Asn) + 32 Asp-tRNA(Asp) + 9 Cys-tRNA(Cys) + 13 Gln-tRNA(Gln) + 36 Glu-tRNA(Glu) + 26 Gly-tRNA(Gly) + 14 His-tRNA(His) + 28 Ile-tRNA(Ile) + 44 Leu-tRNA(Leu) + 37 Lys-tRNA(Lys) + 14 Met-tRNA(Met) + 22 Phe-tRNA(Phe) + 22 Pro-tRNA(Pro) + 54 Ser-tRNA(Ser) + 28 Thr-tRNA(Thr) + 5 Trp-tRNA(Trp) + 11 Tyr-tRNA(Tyr) + 37 Val-tRNA(Val) → 2126 H+ + 2126 phosphate + 1063 ADP + 1063 GDP + 30 tRNA(Ala) + 29 tRNA(Arg) + 40 tRNA(Asn) + 32 tRNA(Asp) + 9 tRNA(Cys) + 13 tRNA(Gln) + 36 tRNA(Glu) + 26 tRNA(Gly) + 14 tRNA(His) + 28 tRNA(Ile) + 44 tRNA(Leu) + 37 tRNA(Lys) + 14 tRNA(Met) + 22 tRNA(Phe) + 22 tRNA(Pro) + 54 tRNA(Ser) + 28 tRNA(Thr) + 5 tRNA(Trp) + 11 tRNA(Tyr) + 37 tRNA(Val) + YJR049C_peptide  (cytoplasm)

18632. r_YJR051W_peptide_translation
   2010 H2O + 1005 ATP + 1005 GTP + 22 Ala-tRNA(Ala) + 20 Arg-tRNA(Arg) + 30 Asn-tRNA(Asn) + 29 Asp-tRNA(Asp) + 3 Cys-tRNA(Cys) + 17 Gln-tRNA(Gln) + 23 Glu-tRNA(Glu) + 40 Gly-tRNA(Gly) + 12 His-tRNA(His) + 34 Ile-tRNA(Ile) + 51 Leu-tRNA(Leu) + 40 Lys-tRNA(Lys) + 14 Met-tRNA(Met) + 16 Phe-tRNA(Phe) + 15 Pro-tRNA(Pro) + 45 Ser-tRNA(Ser) + 35 Thr-tRNA(Thr) + 2 Trp-tRNA(Trp) + 12 Tyr-tRNA(Tyr) + 42 Val-tRNA(Val) → 2010 H+ + 2010 phosphate + 1005 ADP + 1005 GDP + 22 tRNA(Ala) + 20 tRNA(Arg) + 30 tRNA(Asn) + 29 tRNA(Asp) + 3 tRNA(Cys) + 17 tRNA(Gln) + 23 tRNA(Glu) + 40 tRNA(Gly) + 12 tRNA(His) + 34 tRNA(Ile) + 51 tRNA(Leu) + 40 tRNA(Lys) + 14 tRNA(Met) + 16 tRNA(Phe) + 15 tRNA(Pro) + 45 tRNA(Ser) + 35 tRNA(Thr) + 2 tRNA(Trp) + 12 tRNA(Tyr) + 42 tRNA(Val) + YJR051W_peptide  (cytoplasm)

18633. r_YJR057W_peptide_translation
   870 H2O + 435 ATP + 435 GTP + 7 Ala-tRNA(Ala) + 8 Arg-tRNA(Arg) + 9 Asn-tRNA(Asn) + 19 Asp-tRNA(Asp) + 3 Cys-tRNA(Cys) + 10 Gln-tRNA(Gln) + 14 Glu-tRNA(Glu) + 15 Gly-tRNA(Gly) + 3 His-tRNA(His) + 16 Ile-tRNA(Ile) + 25 Leu-tRNA(Leu) + 21 Lys-tRNA(Lys) + 6 Met-tRNA(Met) + 10 Phe-tRNA(Phe) + 5 Pro-tRNA(Pro) + 11 Ser-tRNA(Ser) + 13 Thr-tRNA(Thr) + 3 Trp-tRNA(Trp) + 6 Tyr-tRNA(Tyr) + 13 Val-tRNA(Val) → 870 H+ + 870 phosphate + 435 ADP + 435 GDP + 7 tRNA(Ala) + 8 tRNA(Arg) + 9 tRNA(Asn) + 19 tRNA(Asp) + 3 tRNA(Cys) + 10 tRNA(Gln) + 14 tRNA(Glu) + 15 tRNA(Gly) + 3 tRNA(His) + 16 tRNA(Ile) + 25 tRNA(Leu) + 21 tRNA(Lys) + 6 tRNA(Met) + 10 tRNA(Phe) + 5 tRNA(Pro) + 11 tRNA(Ser) + 13 tRNA(Thr) + 3 tRNA(Trp) + 6 tRNA(Tyr) + 13 tRNA(Val) + YJR057W_peptide  (cytoplasm)

18634. r_YJR069C_peptide_translation
   794 H2O + 397 ATP + 397 GTP + 18 Ala-tRNA(Ala) + 5 Arg-tRNA(Arg) + 14 Asn-tRNA(Asn) + 11 Asp-tRNA(Asp) + Cys-tRNA(Cys) + 7 Gln-tRNA(Gln) + 16 Glu-tRNA(Glu) + 14 Gly-tRNA(Gly) + 4 His-tRNA(His) + 12 Ile-tRNA(Ile) + 16 Leu-tRNA(Leu) + 17 Lys-tRNA(Lys) + 5 Met-tRNA(Met) + 15 Phe-tRNA(Phe) + 6 Pro-tRNA(Pro) + 9 Ser-tRNA(Ser) + 11 Thr-tRNA(Thr) + 2 Trp-tRNA(Trp) + 5 Tyr-tRNA(Tyr) + 10 Val-tRNA(Val) → 794 H+ + 794 phosphate + 397 ADP + 397 GDP + 18 tRNA(Ala) + 5 tRNA(Arg) + 14 tRNA(Asn) + 11 tRNA(Asp) + tRNA(Cys) + 7 tRNA(Gln) + 16 tRNA(Glu) + 14 tRNA(Gly) + 4 tRNA(His) + 12 tRNA(Ile) + 16 tRNA(Leu) + 17 tRNA(Lys) + 5 tRNA(Met) + 15 tRNA(Phe) + 6 tRNA(Pro) + 9 tRNA(Ser) + 11 tRNA(Thr) + 2 tRNA(Trp) + 5 tRNA(Tyr) + 10 tRNA(Val) + YJR069C_peptide  (cytoplasm)

18635. r_YJR073C_peptide_translation
   830 H2O + 415 ATP + 415 GTP + 14 Ala-tRNA(Ala) + 7 Arg-tRNA(Arg) + 8 Asn-tRNA(Asn) + 5 Asp-tRNA(Asp) + 4 Cys-tRNA(Cys) + 8 Gln-tRNA(Gln) + 9 Glu-tRNA(Glu) + 17 Gly-tRNA(Gly) + 3 His-tRNA(His) + 14 Ile-tRNA(Ile) + 21 Leu-tRNA(Leu) + 13 Lys-tRNA(Lys) + 13 Met-tRNA(Met) + 11 Phe-tRNA(Phe) + 6 Pro-tRNA(Pro) + 14 Ser-tRNA(Ser) + 11 Thr-tRNA(Thr) + 3 Trp-tRNA(Trp) + 11 Tyr-tRNA(Tyr) + 15 Val-tRNA(Val) → 830 H+ + 830 phosphate + 415 ADP + 415 GDP + 14 tRNA(Ala) + 7 tRNA(Arg) + 8 tRNA(Asn) + 5 tRNA(Asp) + 4 tRNA(Cys) + 8 tRNA(Gln) + 9 tRNA(Glu) + 17 tRNA(Gly) + 3 tRNA(His) + 14 tRNA(Ile) + 21 tRNA(Leu) + 13 tRNA(Lys) + 13 tRNA(Met) + 11 tRNA(Phe) + 6 tRNA(Pro) + 14 tRNA(Ser) + 11 tRNA(Thr) + 3 tRNA(Trp) + 11 tRNA(Tyr) + 15 tRNA(Val) + YJR073C_peptide  (cytoplasm)

18636. r_YJR077C_peptide_translation
   1250 H2O + 625 ATP + 625 GTP + 30 Ala-tRNA(Ala) + 7 Arg-tRNA(Arg) + 7 Asn-tRNA(Asn) + 6 Asp-tRNA(Asp) + 3 Cys-tRNA(Cys) + 12 Gln-tRNA(Gln) + 11 Glu-tRNA(Glu) + 39 Gly-tRNA(Gly) + 2 His-tRNA(His) + 19 Ile-tRNA(Ile) + 34 Leu-tRNA(Leu) + 19 Lys-tRNA(Lys) + 8 Met-tRNA(Met) + 22 Phe-tRNA(Phe) + 15 Pro-tRNA(Pro) + 28 Ser-tRNA(Ser) + 20 Thr-tRNA(Thr) + 13 Tyr-tRNA(Tyr) + 17 Val-tRNA(Val) → 1250 H+ + 1250 phosphate + 625 ADP + 625 GDP + 30 tRNA(Ala) + 7 tRNA(Arg) + 7 tRNA(Asn) + 6 tRNA(Asp) + 3 tRNA(Cys) + 12 tRNA(Gln) + 11 tRNA(Glu) + 39 tRNA(Gly) + 2 tRNA(His) + 19 tRNA(Ile) + 34 tRNA(Leu) + 19 tRNA(Lys) + 8 tRNA(Met) + 22 tRNA(Phe) + 15 tRNA(Pro) + 28 tRNA(Ser) + 20 tRNA(Thr) + 13 tRNA(Tyr) + 17 tRNA(Val) + YJR077C_peptide  (cytoplasm)

18637. r_YJR078W_peptide_translation
   1818 H2O + 909 ATP + 909 GTP + 27 Ala-tRNA(Ala) + 26 Arg-tRNA(Arg) + 23 Asn-tRNA(Asn) + 23 Asp-tRNA(Asp) + 10 Cys-tRNA(Cys) + 12 Gln-tRNA(Gln) + 28 Glu-tRNA(Glu) + 31 Gly-tRNA(Gly) + 14 His-tRNA(His) + 31 Ile-tRNA(Ile) + 50 Leu-tRNA(Leu) + 28 Lys-tRNA(Lys) + 13 Met-tRNA(Met) + 13 Phe-tRNA(Phe) + 20 Pro-tRNA(Pro) + 34 Ser-tRNA(Ser) + 27 Thr-tRNA(Thr) + 5 Trp-tRNA(Trp) + 15 Tyr-tRNA(Tyr) + 24 Val-tRNA(Val) → 1818 H+ + 1818 phosphate + 909 ADP + 909 GDP + 27 tRNA(Ala) + 26 tRNA(Arg) + 23 tRNA(Asn) + 23 tRNA(Asp) + 10 tRNA(Cys) + 12 tRNA(Gln) + 28 tRNA(Glu) + 31 tRNA(Gly) + 14 tRNA(His) + 31 tRNA(Ile) + 50 tRNA(Leu) + 28 tRNA(Lys) + 13 tRNA(Met) + 13 tRNA(Phe) + 20 tRNA(Pro) + 34 tRNA(Ser) + 27 tRNA(Thr) + 5 tRNA(Trp) + 15 tRNA(Tyr) + 24 tRNA(Val) + YJR078W_peptide  (cytoplasm)

18638. r_YJR095W_peptide_translation
   1294 H2O + 647 ATP + 647 GTP + 28 Ala-tRNA(Ala) + 14 Arg-tRNA(Arg) + 13 Asn-tRNA(Asn) + 5 Asp-tRNA(Asp) + 3 Cys-tRNA(Cys) + 13 Gln-tRNA(Gln) + 18 Glu-tRNA(Glu) + 28 Gly-tRNA(Gly) + 7 His-tRNA(His) + 25 Ile-tRNA(Ile) + 27 Leu-tRNA(Leu) + 28 Lys-tRNA(Lys) + 9 Met-tRNA(Met) + 12 Phe-tRNA(Phe) + 17 Pro-tRNA(Pro) + 17 Ser-tRNA(Ser) + 21 Thr-tRNA(Thr) + Trp-tRNA(Trp) + 13 Tyr-tRNA(Tyr) + 24 Val-tRNA(Val) → 1294 H+ + 1294 phosphate + 647 ADP + 647 GDP + 28 tRNA(Ala) + 14 tRNA(Arg) + 13 tRNA(Asn) + 5 tRNA(Asp) + 3 tRNA(Cys) + 13 tRNA(Gln) + 18 tRNA(Glu) + 28 tRNA(Gly) + 7 tRNA(His) + 25 tRNA(Ile) + 27 tRNA(Leu) + 28 tRNA(Lys) + 9 tRNA(Met) + 12 tRNA(Phe) + 17 tRNA(Pro) + 17 tRNA(Ser) + 21 tRNA(Thr) + tRNA(Trp) + 13 tRNA(Tyr) + 24 tRNA(Val) + YJR095W_peptide  (cytoplasm)

18639. r_YJR103W_peptide_translation
   2318 H2O + 1159 ATP + 1159 GTP + 24 Ala-tRNA(Ala) + 28 Arg-tRNA(Arg) + 25 Asn-tRNA(Asn) + 33 Asp-tRNA(Asp) + 8 Cys-tRNA(Cys) + 17 Gln-tRNA(Gln) + 48 Glu-tRNA(Glu) + 50 Gly-tRNA(Gly) + 19 His-tRNA(His) + 41 Ile-tRNA(Ile) + 58 Leu-tRNA(Leu) + 32 Lys-tRNA(Lys) + 15 Met-tRNA(Met) + 16 Phe-tRNA(Phe) + 25 Pro-tRNA(Pro) + 38 Ser-tRNA(Ser) + 31 Thr-tRNA(Thr) + 7 Trp-tRNA(Trp) + 17 Tyr-tRNA(Tyr) + 47 Val-tRNA(Val) → 2318 H+ + 2318 phosphate + 1159 ADP + 1159 GDP + 24 tRNA(Ala) + 28 tRNA(Arg) + 25 tRNA(Asn) + 33 tRNA(Asp) + 8 tRNA(Cys) + 17 tRNA(Gln) + 48 tRNA(Glu) + 50 tRNA(Gly) + 19 tRNA(His) + 41 tRNA(Ile) + 58 tRNA(Leu) + 32 tRNA(Lys) + 15 tRNA(Met) + 16 tRNA(Phe) + 25 tRNA(Pro) + 38 tRNA(Ser) + 31 tRNA(Thr) + 7 tRNA(Trp) + 17 tRNA(Tyr) + 47 tRNA(Val) + YJR103W_peptide  (cytoplasm)

18640. r_YJR104C_peptide_translation
   622 H2O + 311 ATP + 311 GTP + 13 Ala-tRNA(Ala) + 4 Arg-tRNA(Arg) + 8 Asn-tRNA(Asn) + 9 Asp-tRNA(Asp) + 2 Cys-tRNA(Cys) + 3 Gln-tRNA(Gln) + 10 Glu-tRNA(Glu) + 22 Gly-tRNA(Gly) + 6 His-tRNA(His) + 6 Ile-tRNA(Ile) + 6 Leu-tRNA(Leu) + 10 Lys-tRNA(Lys) + 3 Met-tRNA(Met) + 6 Phe-tRNA(Phe) + 8 Pro-tRNA(Pro) + 11 Ser-tRNA(Ser) + 10 Thr-tRNA(Thr) + Tyr-tRNA(Tyr) + 17 Val-tRNA(Val) → 622 H+ + 622 phosphate + 311 ADP + 311 GDP + 13 tRNA(Ala) + 4 tRNA(Arg) + 8 tRNA(Asn) + 9 tRNA(Asp) + 2 tRNA(Cys) + 3 tRNA(Gln) + 10 tRNA(Glu) + 22 tRNA(Gly) + 6 tRNA(His) + 6 tRNA(Ile) + 6 tRNA(Leu) + 10 tRNA(Lys) + 3 tRNA(Met) + 6 tRNA(Phe) + 8 tRNA(Pro) + 11 tRNA(Ser) + 10 tRNA(Thr) + tRNA(Tyr) + 17 tRNA(Val) + YJR104C_peptide  (cytoplasm)

18641. r_YJR105W_peptide_translation
   1366 H2O + 683 ATP + 683 GTP + 41 Ala-tRNA(Ala) + 5 Arg-tRNA(Arg) + 13 Asn-tRNA(Asn) + 23 Asp-tRNA(Asp) + 3 Cys-tRNA(Cys) + 11 Gln-tRNA(Gln) + 19 Glu-tRNA(Glu) + 27 Gly-tRNA(Gly) + 7 His-tRNA(His) + 16 Ile-tRNA(Ile) + 31 Leu-tRNA(Leu) + 24 Lys-tRNA(Lys) + 7 Met-tRNA(Met) + 17 Phe-tRNA(Phe) + 15 Pro-tRNA(Pro) + 22 Ser-tRNA(Ser) + 19 Thr-tRNA(Thr) + 2 Trp-tRNA(Trp) + 10 Tyr-tRNA(Tyr) + 29 Val-tRNA(Val) → 1366 H+ + 1366 phosphate + 683 ADP + 683 GDP + 41 tRNA(Ala) + 5 tRNA(Arg) + 13 tRNA(Asn) + 23 tRNA(Asp) + 3 tRNA(Cys) + 11 tRNA(Gln) + 19 tRNA(Glu) + 27 tRNA(Gly) + 7 tRNA(His) + 16 tRNA(Ile) + 31 tRNA(Leu) + 24 tRNA(Lys) + 7 tRNA(Met) + 17 tRNA(Phe) + 15 tRNA(Pro) + 22 tRNA(Ser) + 19 tRNA(Thr) + 2 tRNA(Trp) + 10 tRNA(Tyr) + 29 tRNA(Val) + YJR105W_peptide  (cytoplasm)

18642. r_YJR109C_peptide_translation
   4478 H2O + 2239 ATP + 2239 GTP + 91 Ala-tRNA(Ala) + 41 Arg-tRNA(Arg) + 57 Asn-tRNA(Asn) + 65 Asp-tRNA(Asp) + 11 Cys-tRNA(Cys) + 33 Gln-tRNA(Gln) + 82 Glu-tRNA(Glu) + 66 Gly-tRNA(Gly) + 16 His-tRNA(His) + 84 Ile-tRNA(Ile) + 102 Leu-tRNA(Leu) + 75 Lys-tRNA(Lys) + 20 Met-tRNA(Met) + 45 Phe-tRNA(Phe) + 47 Pro-tRNA(Pro) + 83 Ser-tRNA(Ser) + 62 Thr-tRNA(Thr) + 8 Trp-tRNA(Trp) + 44 Tyr-tRNA(Tyr) + 87 Val-tRNA(Val) → 4478 H+ + 4478 phosphate + 2239 ADP + 2239 GDP + 91 tRNA(Ala) + 41 tRNA(Arg) + 57 tRNA(Asn) + 65 tRNA(Asp) + 11 tRNA(Cys) + 33 tRNA(Gln) + 82 tRNA(Glu) + 66 tRNA(Gly) + 16 tRNA(His) + 84 tRNA(Ile) + 102 tRNA(Leu) + 75 tRNA(Lys) + 20 tRNA(Met) + 45 tRNA(Phe) + 47 tRNA(Pro) + 83 tRNA(Ser) + 62 tRNA(Thr) + 8 tRNA(Trp) + 44 tRNA(Tyr) + 87 tRNA(Val) + YJR109C_peptide  (cytoplasm)

18643. r_YJR110W_peptide_translation
   2758 H2O + 1379 ATP + 1379 GTP + 15 Ala-tRNA(Ala) + 36 Arg-tRNA(Arg) + 52 Asn-tRNA(Asn) + 49 Asp-tRNA(Asp) + 10 Cys-tRNA(Cys) + 31 Gln-tRNA(Gln) + 36 Glu-tRNA(Glu) + 33 Gly-tRNA(Gly) + 22 His-tRNA(His) + 39 Ile-tRNA(Ile) + 75 Leu-tRNA(Leu) + 49 Lys-tRNA(Lys) + 12 Met-tRNA(Met) + 41 Phe-tRNA(Phe) + 24 Pro-tRNA(Pro) + 58 Ser-tRNA(Ser) + 35 Thr-tRNA(Thr) + 13 Trp-tRNA(Trp) + 23 Tyr-tRNA(Tyr) + 36 Val-tRNA(Val) → 2758 H+ + 2758 phosphate + 1379 ADP + 1379 GDP + 15 tRNA(Ala) + 36 tRNA(Arg) + 52 tRNA(Asn) + 49 tRNA(Asp) + 10 tRNA(Cys) + 31 tRNA(Gln) + 36 tRNA(Glu) + 33 tRNA(Gly) + 22 tRNA(His) + 39 tRNA(Ile) + 75 tRNA(Leu) + 49 tRNA(Lys) + 12 tRNA(Met) + 41 tRNA(Phe) + 24 tRNA(Pro) + 58 tRNA(Ser) + 35 tRNA(Thr) + 13 tRNA(Trp) + 23 tRNA(Tyr) + 36 tRNA(Val) + YJR110W_peptide  (cytoplasm)

18644. r_YJR121W_peptide_translation
   2050 H2O + 1025 ATP + 1025 GTP + 54 Ala-tRNA(Ala) + 25 Arg-tRNA(Arg) + 11 Asn-tRNA(Asn) + 25 Asp-tRNA(Asp) + Cys-tRNA(Cys) + 20 Gln-tRNA(Gln) + 38 Glu-tRNA(Glu) + 46 Gly-tRNA(Gly) + 7 His-tRNA(His) + 34 Ile-tRNA(Ile) + 48 Leu-tRNA(Leu) + 29 Lys-tRNA(Lys) + 9 Met-tRNA(Met) + 18 Phe-tRNA(Phe) + 25 Pro-tRNA(Pro) + 28 Ser-tRNA(Ser) + 37 Thr-tRNA(Thr) + Trp-tRNA(Trp) + 11 Tyr-tRNA(Tyr) + 45 Val-tRNA(Val) → 2050 H+ + 2050 phosphate + 1025 ADP + 1025 GDP + 54 tRNA(Ala) + 25 tRNA(Arg) + 11 tRNA(Asn) + 25 tRNA(Asp) + tRNA(Cys) + 20 tRNA(Gln) + 38 tRNA(Glu) + 46 tRNA(Gly) + 7 tRNA(His) + 34 tRNA(Ile) + 48 tRNA(Leu) + 29 tRNA(Lys) + 9 tRNA(Met) + 18 tRNA(Phe) + 25 tRNA(Pro) + 28 tRNA(Ser) + 37 tRNA(Thr) + tRNA(Trp) + 11 tRNA(Tyr) + 45 tRNA(Val) + YJR121W_peptide  (cytoplasm)

18645. r_YJR130C_peptide_translation
   2562 H2O + 1281 ATP + 1281 GTP + 30 Ala-tRNA(Ala) + 28 Arg-tRNA(Arg) + 37 Asn-tRNA(Asn) + 35 Asp-tRNA(Asp) + 14 Cys-tRNA(Cys) + 15 Gln-tRNA(Gln) + 50 Glu-tRNA(Glu) + 38 Gly-tRNA(Gly) + 11 His-tRNA(His) + 39 Ile-tRNA(Ile) + 62 Leu-tRNA(Leu) + 47 Lys-tRNA(Lys) + 15 Met-tRNA(Met) + 37 Phe-tRNA(Phe) + 23 Pro-tRNA(Pro) + 51 Ser-tRNA(Ser) + 39 Thr-tRNA(Thr) + 4 Trp-tRNA(Trp) + 24 Tyr-tRNA(Tyr) + 41 Val-tRNA(Val) → 2562 H+ + 2562 phosphate + 1281 ADP + 1281 GDP + 30 tRNA(Ala) + 28 tRNA(Arg) + 37 tRNA(Asn) + 35 tRNA(Asp) + 14 tRNA(Cys) + 15 tRNA(Gln) + 50 tRNA(Glu) + 38 tRNA(Gly) + 11 tRNA(His) + 39 tRNA(Ile) + 62 tRNA(Leu) + 47 tRNA(Lys) + 15 tRNA(Met) + 37 tRNA(Phe) + 23 tRNA(Pro) + 51 tRNA(Ser) + 39 tRNA(Thr) + 4 tRNA(Trp) + 24 tRNA(Tyr) + 41 tRNA(Val) + YJR130C_peptide  (cytoplasm)

18646. r_YJR131W_peptide_translation
   2202 H2O + 1101 ATP + 1101 GTP + 26 Ala-tRNA(Ala) + 24 Arg-tRNA(Arg) + 22 Asn-tRNA(Asn) + 33 Asp-tRNA(Asp) + 5 Cys-tRNA(Cys) + 14 Gln-tRNA(Gln) + 38 Glu-tRNA(Glu) + 37 Gly-tRNA(Gly) + 18 His-tRNA(His) + 29 Ile-tRNA(Ile) + 60 Leu-tRNA(Leu) + 28 Lys-tRNA(Lys) + 17 Met-tRNA(Met) + 27 Phe-tRNA(Phe) + 19 Pro-tRNA(Pro) + 49 Ser-tRNA(Ser) + 34 Thr-tRNA(Thr) + 13 Trp-tRNA(Trp) + 31 Tyr-tRNA(Tyr) + 26 Val-tRNA(Val) → 2202 H+ + 2202 phosphate + 1101 ADP + 1101 GDP + 26 tRNA(Ala) + 24 tRNA(Arg) + 22 tRNA(Asn) + 33 tRNA(Asp) + 5 tRNA(Cys) + 14 tRNA(Gln) + 38 tRNA(Glu) + 37 tRNA(Gly) + 18 tRNA(His) + 29 tRNA(Ile) + 60 tRNA(Leu) + 28 tRNA(Lys) + 17 tRNA(Met) + 27 tRNA(Phe) + 19 tRNA(Pro) + 49 tRNA(Ser) + 34 tRNA(Thr) + 13 tRNA(Trp) + 31 tRNA(Tyr) + 26 tRNA(Val) + YJR131W_peptide  (cytoplasm)

18647. r_YJR133W_peptide_translation
   842 H2O + 421 ATP + 421 GTP + 15 Ala-tRNA(Ala) + 10 Arg-tRNA(Arg) + 10 Asn-tRNA(Asn) + 14 Asp-tRNA(Asp) + 2 Cys-tRNA(Cys) + 9 Gln-tRNA(Gln) + 16 Glu-tRNA(Glu) + 13 Gly-tRNA(Gly) + 7 His-tRNA(His) + 22 Ile-tRNA(Ile) + 18 Leu-tRNA(Leu) + 15 Lys-tRNA(Lys) + 8 Met-tRNA(Met) + 4 Phe-tRNA(Phe) + 7 Pro-tRNA(Pro) + 10 Ser-tRNA(Ser) + 10 Thr-tRNA(Thr) + 3 Trp-tRNA(Trp) + 6 Tyr-tRNA(Tyr) + 11 Val-tRNA(Val) → 842 H+ + 842 phosphate + 421 ADP + 421 GDP + 15 tRNA(Ala) + 10 tRNA(Arg) + 10 tRNA(Asn) + 14 tRNA(Asp) + 2 tRNA(Cys) + 9 tRNA(Gln) + 16 tRNA(Glu) + 13 tRNA(Gly) + 7 tRNA(His) + 22 tRNA(Ile) + 18 tRNA(Leu) + 15 tRNA(Lys) + 8 tRNA(Met) + 4 tRNA(Phe) + 7 tRNA(Pro) + 10 tRNA(Ser) + 10 tRNA(Thr) + 3 tRNA(Trp) + 6 tRNA(Tyr) + 11 tRNA(Val) + YJR133W_peptide  (cytoplasm)

18648. r_YJR137C_peptide_translation
   5774 H2O + 2887 ATP + 2887 GTP + 88 Ala-tRNA(Ala) + 52 Arg-tRNA(Arg) + 82 Asn-tRNA(Asn) + 97 Asp-tRNA(Asp) + 7 Cys-tRNA(Cys) + 56 Gln-tRNA(Gln) + 97 Glu-tRNA(Glu) + 89 Gly-tRNA(Gly) + 28 His-tRNA(His) + 81 Ile-tRNA(Ile) + 162 Leu-tRNA(Leu) + 102 Lys-tRNA(Lys) + 17 Met-tRNA(Met) + 63 Phe-tRNA(Phe) + 66 Pro-tRNA(Pro) + 118 Ser-tRNA(Ser) + 87 Thr-tRNA(Thr) + 15 Trp-tRNA(Trp) + 51 Tyr-tRNA(Tyr) + 85 Val-tRNA(Val) → 5774 H+ + 5774 phosphate + 2887 ADP + 2887 GDP + 88 tRNA(Ala) + 52 tRNA(Arg) + 82 tRNA(Asn) + 97 tRNA(Asp) + 7 tRNA(Cys) + 56 tRNA(Gln) + 97 tRNA(Glu) + 89 tRNA(Gly) + 28 tRNA(His) + 81 tRNA(Ile) + 162 tRNA(Leu) + 102 tRNA(Lys) + 17 tRNA(Met) + 63 tRNA(Phe) + 66 tRNA(Pro) + 118 tRNA(Ser) + 87 tRNA(Thr) + 15 tRNA(Trp) + 51 tRNA(Tyr) + 85 tRNA(Val) + YJR137C_peptide  (cytoplasm)

18649. r_YJR139C_peptide_translation
   1442 H2O + 721 ATP + 721 GTP + 34 Ala-tRNA(Ala) + 8 Arg-tRNA(Arg) + 14 Asn-tRNA(Asn) + 22 Asp-tRNA(Asp) + 7 Gln-tRNA(Gln) + 18 Glu-tRNA(Glu) + 24 Gly-tRNA(Gly) + 3 His-tRNA(His) + 25 Ile-tRNA(Ile) + 32 Leu-tRNA(Leu) + 32 Lys-tRNA(Lys) + 3 Met-tRNA(Met) + 16 Phe-tRNA(Phe) + 15 Pro-tRNA(Pro) + 34 Ser-tRNA(Ser) + 25 Thr-tRNA(Thr) + 2 Trp-tRNA(Trp) + 10 Tyr-tRNA(Tyr) + 36 Val-tRNA(Val) → 1442 H+ + 1442 phosphate + 721 ADP + 721 GDP + 34 tRNA(Ala) + 8 tRNA(Arg) + 14 tRNA(Asn) + 22 tRNA(Asp) + 7 tRNA(Gln) + 18 tRNA(Glu) + 24 tRNA(Gly) + 3 tRNA(His) + 25 tRNA(Ile) + 32 tRNA(Leu) + 32 tRNA(Lys) + 3 tRNA(Met) + 16 tRNA(Phe) + 15 tRNA(Pro) + 34 tRNA(Ser) + 25 tRNA(Thr) + 2 tRNA(Trp) + 10 tRNA(Tyr) + 36 tRNA(Val) + YJR139C_peptide  (cytoplasm)

18650. r_YJR143C_peptide_translation
   3054 H2O + 1527 ATP + 1527 GTP + 47 Ala-tRNA(Ala) + 25 Arg-tRNA(Arg) + 25 Asn-tRNA(Asn) + 37 Asp-tRNA(Asp) + 11 Cys-tRNA(Cys) + 22 Gln-tRNA(Gln) + 39 Glu-tRNA(Glu) + 36 Gly-tRNA(Gly) + 27 His-tRNA(His) + 44 Ile-tRNA(Ile) + 74 Leu-tRNA(Leu) + 44 Lys-tRNA(Lys) + 13 Met-tRNA(Met) + 59 Phe-tRNA(Phe) + 41 Pro-tRNA(Pro) + 56 Ser-tRNA(Ser) + 40 Thr-tRNA(Thr) + 23 Trp-tRNA(Trp) + 39 Tyr-tRNA(Tyr) + 61 Val-tRNA(Val) → 3054 H+ + 3054 phosphate + 1527 ADP + 1527 GDP + 47 tRNA(Ala) + 25 tRNA(Arg) + 25 tRNA(Asn) + 37 tRNA(Asp) + 11 tRNA(Cys) + 22 tRNA(Gln) + 39 tRNA(Glu) + 36 tRNA(Gly) + 27 tRNA(His) + 44 tRNA(Ile) + 74 tRNA(Leu) + 44 tRNA(Lys) + 13 tRNA(Met) + 59 tRNA(Phe) + 41 tRNA(Pro) + 56 tRNA(Ser) + 40 tRNA(Thr) + 23 tRNA(Trp) + 39 tRNA(Tyr) + 61 tRNA(Val) + YJR143C_peptide  (cytoplasm)

18651. r_YJR148W_peptide_translation
   1510 H2O + 755 ATP + 755 GTP + 27 Ala-tRNA(Ala) + 14 Arg-tRNA(Arg) + 17 Asn-tRNA(Asn) + 14 Asp-tRNA(Asp) + 6 Cys-tRNA(Cys) + 13 Gln-tRNA(Gln) + 27 Glu-tRNA(Glu) + 33 Gly-tRNA(Gly) + 4 His-tRNA(His) + 22 Ile-tRNA(Ile) + 35 Leu-tRNA(Leu) + 27 Lys-tRNA(Lys) + 9 Met-tRNA(Met) + 14 Phe-tRNA(Phe) + 24 Pro-tRNA(Pro) + 18 Ser-tRNA(Ser) + 32 Thr-tRNA(Thr) + 8 Trp-tRNA(Trp) + 13 Tyr-tRNA(Tyr) + 20 Val-tRNA(Val) → 1510 H+ + 1510 phosphate + 755 ADP + 755 GDP + 27 tRNA(Ala) + 14 tRNA(Arg) + 17 tRNA(Asn) + 14 tRNA(Asp) + 6 tRNA(Cys) + 13 tRNA(Gln) + 27 tRNA(Glu) + 33 tRNA(Gly) + 4 tRNA(His) + 22 tRNA(Ile) + 35 tRNA(Leu) + 27 tRNA(Lys) + 9 tRNA(Met) + 14 tRNA(Phe) + 24 tRNA(Pro) + 18 tRNA(Ser) + 32 tRNA(Thr) + 8 tRNA(Trp) + 13 tRNA(Tyr) + 20 tRNA(Val) + YJR148W_peptide  (cytoplasm)

18652. r_YJR149W_peptide_translation
   1622 H2O + 811 ATP + 811 GTP + 30 Ala-tRNA(Ala) + 16 Arg-tRNA(Arg) + 23 Asn-tRNA(Asn) + 23 Asp-tRNA(Asp) + 5 Cys-tRNA(Cys) + 20 Gln-tRNA(Gln) + 21 Glu-tRNA(Glu) + 26 Gly-tRNA(Gly) + 6 His-tRNA(His) + 31 Ile-tRNA(Ile) + 32 Leu-tRNA(Leu) + 31 Lys-tRNA(Lys) + 15 Met-tRNA(Met) + 26 Phe-tRNA(Phe) + 15 Pro-tRNA(Pro) + 28 Ser-tRNA(Ser) + 20 Thr-tRNA(Thr) + Trp-tRNA(Trp) + 11 Tyr-tRNA(Tyr) + 25 Val-tRNA(Val) → 1622 H+ + 1622 phosphate + 811 ADP + 811 GDP + 30 tRNA(Ala) + 16 tRNA(Arg) + 23 tRNA(Asn) + 23 tRNA(Asp) + 5 tRNA(Cys) + 20 tRNA(Gln) + 21 tRNA(Glu) + 26 tRNA(Gly) + 6 tRNA(His) + 31 tRNA(Ile) + 32 tRNA(Leu) + 31 tRNA(Lys) + 15 tRNA(Met) + 26 tRNA(Phe) + 15 tRNA(Pro) + 28 tRNA(Ser) + 20 tRNA(Thr) + tRNA(Trp) + 11 tRNA(Tyr) + 25 tRNA(Val) + YJR149W_peptide  (cytoplasm)

18653. r_YJR152W_peptide_translation
   2178 H2O + 1089 ATP + 1089 GTP + 49 Ala-tRNA(Ala) + 18 Arg-tRNA(Arg) + 25 Asn-tRNA(Asn) + 18 Asp-tRNA(Asp) + 8 Cys-tRNA(Cys) + 13 Gln-tRNA(Gln) + 27 Glu-tRNA(Glu) + 29 Gly-tRNA(Gly) + 6 His-tRNA(His) + 47 Ile-tRNA(Ile) + 54 Leu-tRNA(Leu) + 34 Lys-tRNA(Lys) + 19 Met-tRNA(Met) + 31 Phe-tRNA(Phe) + 19 Pro-tRNA(Pro) + 45 Ser-tRNA(Ser) + 28 Thr-tRNA(Thr) + 12 Trp-tRNA(Trp) + 23 Tyr-tRNA(Tyr) + 39 Val-tRNA(Val) → 2178 H+ + 2178 phosphate + 1089 ADP + 1089 GDP + 49 tRNA(Ala) + 18 tRNA(Arg) + 25 tRNA(Asn) + 18 tRNA(Asp) + 8 tRNA(Cys) + 13 tRNA(Gln) + 27 tRNA(Glu) + 29 tRNA(Gly) + 6 tRNA(His) + 47 tRNA(Ile) + 54 tRNA(Leu) + 34 tRNA(Lys) + 19 tRNA(Met) + 31 tRNA(Phe) + 19 tRNA(Pro) + 45 tRNA(Ser) + 28 tRNA(Thr) + 12 tRNA(Trp) + 23 tRNA(Tyr) + 39 tRNA(Val) + YJR152W_peptide  (cytoplasm)

18654. r_YJR153W_peptide_translation
   1450 H2O + 725 ATP + 725 GTP + 17 Ala-tRNA(Ala) + 5 Arg-tRNA(Arg) + 25 Asn-tRNA(Asn) + 19 Asp-tRNA(Asp) + 9 Cys-tRNA(Cys) + 7 Gln-tRNA(Gln) + 5 Glu-tRNA(Glu) + 46 Gly-tRNA(Gly) + 5 His-tRNA(His) + 31 Ile-tRNA(Ile) + 22 Leu-tRNA(Leu) + 23 Lys-tRNA(Lys) + 4 Met-tRNA(Met) + 9 Phe-tRNA(Phe) + 7 Pro-tRNA(Pro) + 51 Ser-tRNA(Ser) + 36 Thr-tRNA(Thr) + 6 Trp-tRNA(Trp) + 7 Tyr-tRNA(Tyr) + 28 Val-tRNA(Val) → 1450 H+ + 1450 phosphate + 725 ADP + 725 GDP + 17 tRNA(Ala) + 5 tRNA(Arg) + 25 tRNA(Asn) + 19 tRNA(Asp) + 9 tRNA(Cys) + 7 tRNA(Gln) + 5 tRNA(Glu) + 46 tRNA(Gly) + 5 tRNA(His) + 31 tRNA(Ile) + 22 tRNA(Leu) + 23 tRNA(Lys) + 4 tRNA(Met) + 9 tRNA(Phe) + 7 tRNA(Pro) + 51 tRNA(Ser) + 36 tRNA(Thr) + 6 tRNA(Trp) + 7 tRNA(Tyr) + 28 tRNA(Val) + YJR153W_peptide  (cytoplasm)

18655. r_YJR155W_peptide_translation
   1158 H2O + 579 ATP + 579 GTP + 20 Ala-tRNA(Ala) + 13 Arg-tRNA(Arg) + 7 Asn-tRNA(Asn) + 17 Asp-tRNA(Asp) + Cys-tRNA(Cys) + 9 Gln-tRNA(Gln) + 18 Glu-tRNA(Glu) + 20 Gly-tRNA(Gly) + 9 His-tRNA(His) + 19 Ile-tRNA(Ile) + 20 Leu-tRNA(Leu) + 26 Lys-tRNA(Lys) + 9 Met-tRNA(Met) + 14 Phe-tRNA(Phe) + 10 Pro-tRNA(Pro) + 22 Ser-tRNA(Ser) + 16 Thr-tRNA(Thr) + 6 Trp-tRNA(Trp) + 10 Tyr-tRNA(Tyr) + 23 Val-tRNA(Val) → 1158 H+ + 1158 phosphate + 579 ADP + 579 GDP + 20 tRNA(Ala) + 13 tRNA(Arg) + 7 tRNA(Asn) + 17 tRNA(Asp) + tRNA(Cys) + 9 tRNA(Gln) + 18 tRNA(Glu) + 20 tRNA(Gly) + 9 tRNA(His) + 19 tRNA(Ile) + 20 tRNA(Leu) + 26 tRNA(Lys) + 9 tRNA(Met) + 14 tRNA(Phe) + 10 tRNA(Pro) + 22 tRNA(Ser) + 16 tRNA(Thr) + 6 tRNA(Trp) + 10 tRNA(Tyr) + 23 tRNA(Val) + YJR155W_peptide  (cytoplasm)

18656. r_YJR158W_peptide_translation
   2274 H2O + 1137 ATP + 1137 GTP + 39 Ala-tRNA(Ala) + 17 Arg-tRNA(Arg) + 18 Asn-tRNA(Asn) + 15 Asp-tRNA(Asp) + 14 Cys-tRNA(Cys) + 14 Gln-tRNA(Gln) + 28 Glu-tRNA(Glu) + 52 Gly-tRNA(Gly) + 6 His-tRNA(His) + 42 Ile-tRNA(Ile) + 52 Leu-tRNA(Leu) + 30 Lys-tRNA(Lys) + 17 Met-tRNA(Met) + 42 Phe-tRNA(Phe) + 24 Pro-tRNA(Pro) + 46 Ser-tRNA(Ser) + 27 Thr-tRNA(Thr) + 13 Trp-tRNA(Trp) + 26 Tyr-tRNA(Tyr) + 46 Val-tRNA(Val) → 2274 H+ + 2274 phosphate + 1137 ADP + 1137 GDP + 39 tRNA(Ala) + 17 tRNA(Arg) + 18 tRNA(Asn) + 15 tRNA(Asp) + 14 tRNA(Cys) + 14 tRNA(Gln) + 28 tRNA(Glu) + 52 tRNA(Gly) + 6 tRNA(His) + 42 tRNA(Ile) + 52 tRNA(Leu) + 30 tRNA(Lys) + 17 tRNA(Met) + 42 tRNA(Phe) + 24 tRNA(Pro) + 46 tRNA(Ser) + 27 tRNA(Thr) + 13 tRNA(Trp) + 26 tRNA(Tyr) + 46 tRNA(Val) + YJR158W_peptide  (cytoplasm)

18657. r_YJR159W_peptide_translation
   1434 H2O + 717 ATP + 717 GTP + 32 Ala-tRNA(Ala) + 11 Arg-tRNA(Arg) + 13 Asn-tRNA(Asn) + 22 Asp-tRNA(Asp) + 6 Cys-tRNA(Cys) + 8 Gln-tRNA(Gln) + 18 Glu-tRNA(Glu) + 39 Gly-tRNA(Gly) + 8 His-tRNA(His) + 19 Ile-tRNA(Ile) + 20 Leu-tRNA(Leu) + 27 Lys-tRNA(Lys) + 7 Met-tRNA(Met) + 17 Phe-tRNA(Phe) + 17 Pro-tRNA(Pro) + 18 Ser-tRNA(Ser) + 19 Thr-tRNA(Thr) + 14 Tyr-tRNA(Tyr) + 43 Val-tRNA(Val) → 1434 H+ + 1434 phosphate + 717 ADP + 717 GDP + 32 tRNA(Ala) + 11 tRNA(Arg) + 13 tRNA(Asn) + 22 tRNA(Asp) + 6 tRNA(Cys) + 8 tRNA(Gln) + 18 tRNA(Glu) + 39 tRNA(Gly) + 8 tRNA(His) + 19 tRNA(Ile) + 20 tRNA(Leu) + 27 tRNA(Lys) + 7 tRNA(Met) + 17 tRNA(Phe) + 17 tRNA(Pro) + 18 tRNA(Ser) + 19 tRNA(Thr) + 14 tRNA(Tyr) + 43 tRNA(Val) + YJR159W_peptide  (cytoplasm)

18658. r_YJR160C_peptide_translation
   2414 H2O + 1207 ATP + 1207 GTP + 46 Ala-tRNA(Ala) + 22 Arg-tRNA(Arg) + 19 Asn-tRNA(Asn) + 25 Asp-tRNA(Asp) + 18 Cys-tRNA(Cys) + 14 Gln-tRNA(Gln) + 32 Glu-tRNA(Glu) + 44 Gly-tRNA(Gly) + 4 His-tRNA(His) + 42 Ile-tRNA(Ile) + 61 Leu-tRNA(Leu) + 40 Lys-tRNA(Lys) + 13 Met-tRNA(Met) + 38 Phe-tRNA(Phe) + 23 Pro-tRNA(Pro) + 50 Ser-tRNA(Ser) + 39 Thr-tRNA(Thr) + 16 Trp-tRNA(Trp) + 24 Tyr-tRNA(Tyr) + 33 Val-tRNA(Val) → 2414 H+ + 2414 phosphate + 1207 ADP + 1207 GDP + 46 tRNA(Ala) + 22 tRNA(Arg) + 19 tRNA(Asn) + 25 tRNA(Asp) + 18 tRNA(Cys) + 14 tRNA(Gln) + 32 tRNA(Glu) + 44 tRNA(Gly) + 4 tRNA(His) + 42 tRNA(Ile) + 61 tRNA(Leu) + 40 tRNA(Lys) + 13 tRNA(Met) + 38 tRNA(Phe) + 23 tRNA(Pro) + 50 tRNA(Ser) + 39 tRNA(Thr) + 16 tRNA(Trp) + 24 tRNA(Tyr) + 33 tRNA(Val) + YJR160C_peptide  (cytoplasm)

18659. r_YKL001C_peptide_translation
   814 H2O + 407 ATP + 407 GTP + 16 Ala-tRNA(Ala) + 15 Arg-tRNA(Arg) + 7 Asn-tRNA(Asn) + 12 Asp-tRNA(Asp) + 4 Cys-tRNA(Cys) + 5 Gln-tRNA(Gln) + 18 Glu-tRNA(Glu) + 10 Gly-tRNA(Gly) + 4 His-tRNA(His) + 18 Ile-tRNA(Ile) + 21 Leu-tRNA(Leu) + 17 Lys-tRNA(Lys) + 2 Met-tRNA(Met) + 7 Phe-tRNA(Phe) + 7 Pro-tRNA(Pro) + 13 Ser-tRNA(Ser) + 11 Thr-tRNA(Thr) + 2 Trp-tRNA(Trp) + 7 Tyr-tRNA(Tyr) + 7 Val-tRNA(Val) → 814 H+ + 814 phosphate + 407 ADP + 407 GDP + 16 tRNA(Ala) + 15 tRNA(Arg) + 7 tRNA(Asn) + 12 tRNA(Asp) + 4 tRNA(Cys) + 5 tRNA(Gln) + 18 tRNA(Glu) + 10 tRNA(Gly) + 4 tRNA(His) + 18 tRNA(Ile) + 21 tRNA(Leu) + 17 tRNA(Lys) + 2 tRNA(Met) + 7 tRNA(Phe) + 7 tRNA(Pro) + 13 tRNA(Ser) + 11 tRNA(Thr) + 2 tRNA(Trp) + 7 tRNA(Tyr) + 7 tRNA(Val) + YKL001C_peptide  (cytoplasm)

18660. r_YKL004W_peptide_translation
   1610 H2O + 805 ATP + 805 GTP + 29 Ala-tRNA(Ala) + 8 Arg-tRNA(Arg) + 14 Asn-tRNA(Asn) + 20 Asp-tRNA(Asp) + 7 Cys-tRNA(Cys) + 7 Gln-tRNA(Gln) + 8 Glu-tRNA(Glu) + 19 Gly-tRNA(Gly) + 9 His-tRNA(His) + 25 Ile-tRNA(Ile) + 47 Leu-tRNA(Leu) + 13 Lys-tRNA(Lys) + 11 Met-tRNA(Met) + 36 Phe-tRNA(Phe) + 29 Pro-tRNA(Pro) + 39 Ser-tRNA(Ser) + 25 Thr-tRNA(Thr) + 10 Trp-tRNA(Trp) + 22 Tyr-tRNA(Tyr) + 24 Val-tRNA(Val) → 1610 H+ + 1610 phosphate + 805 ADP + 805 GDP + 29 tRNA(Ala) + 8 tRNA(Arg) + 14 tRNA(Asn) + 20 tRNA(Asp) + 7 tRNA(Cys) + 7 tRNA(Gln) + 8 tRNA(Glu) + 19 tRNA(Gly) + 9 tRNA(His) + 25 tRNA(Ile) + 47 tRNA(Leu) + 13 tRNA(Lys) + 11 tRNA(Met) + 36 tRNA(Phe) + 29 tRNA(Pro) + 39 tRNA(Ser) + 25 tRNA(Thr) + 10 tRNA(Trp) + 22 tRNA(Tyr) + 24 tRNA(Val) + YKL004W_peptide  (cytoplasm)

18661. r_YKL008C_peptide_translation
   1678 H2O + 839 ATP + 839 GTP + 21 Ala-tRNA(Ala) + 23 Arg-tRNA(Arg) + 16 Asn-tRNA(Asn) + 20 Asp-tRNA(Asp) + 4 Cys-tRNA(Cys) + 11 Gln-tRNA(Gln) + 13 Glu-tRNA(Glu) + 16 Gly-tRNA(Gly) + 10 His-tRNA(His) + 33 Ile-tRNA(Ile) + 43 Leu-tRNA(Leu) + 25 Lys-tRNA(Lys) + 13 Met-tRNA(Met) + 35 Phe-tRNA(Phe) + 14 Pro-tRNA(Pro) + 34 Ser-tRNA(Ser) + 30 Thr-tRNA(Thr) + 10 Trp-tRNA(Trp) + 23 Tyr-tRNA(Tyr) + 25 Val-tRNA(Val) → 1678 H+ + 1678 phosphate + 839 ADP + 839 GDP + 21 tRNA(Ala) + 23 tRNA(Arg) + 16 tRNA(Asn) + 20 tRNA(Asp) + 4 tRNA(Cys) + 11 tRNA(Gln) + 13 tRNA(Glu) + 16 tRNA(Gly) + 10 tRNA(His) + 33 tRNA(Ile) + 43 tRNA(Leu) + 25 tRNA(Lys) + 13 tRNA(Met) + 35 tRNA(Phe) + 14 tRNA(Pro) + 34 tRNA(Ser) + 30 tRNA(Thr) + 10 tRNA(Trp) + 23 tRNA(Tyr) + 25 tRNA(Val) + YKL008C_peptide  (cytoplasm)

18662. r_YKL016C_peptide_translation
   702 H2O + 351 ATP + 351 GTP + 11 Ala-tRNA(Ala) + 7 Arg-tRNA(Arg) + 7 Asn-tRNA(Asn) + 13 Asp-tRNA(Asp) + 9 Gln-tRNA(Gln) + 13 Glu-tRNA(Glu) + 4 Gly-tRNA(Gly) + 2 His-tRNA(His) + 9 Ile-tRNA(Ile) + 16 Leu-tRNA(Leu) + 22 Lys-tRNA(Lys) + 5 Met-tRNA(Met) + 5 Phe-tRNA(Phe) + 5 Pro-tRNA(Pro) + 18 Ser-tRNA(Ser) + 10 Thr-tRNA(Thr) + 2 Trp-tRNA(Trp) + 4 Tyr-tRNA(Tyr) + 13 Val-tRNA(Val) → 702 H+ + 702 phosphate + 351 ADP + 351 GDP + 11 tRNA(Ala) + 7 tRNA(Arg) + 7 tRNA(Asn) + 13 tRNA(Asp) + 9 tRNA(Gln) + 13 tRNA(Glu) + 4 tRNA(Gly) + 2 tRNA(His) + 9 tRNA(Ile) + 16 tRNA(Leu) + 22 tRNA(Lys) + 5 tRNA(Met) + 5 tRNA(Phe) + 5 tRNA(Pro) + 18 tRNA(Ser) + 10 tRNA(Thr) + 2 tRNA(Trp) + 4 tRNA(Tyr) + 13 tRNA(Val) + YKL016C_peptide  (cytoplasm)

18663. r_YKL019W_peptide_translation
   1270 H2O + 635 ATP + 635 GTP + 18 Ala-tRNA(Ala) + 14 Arg-tRNA(Arg) + 17 Asn-tRNA(Asn) + 26 Asp-tRNA(Asp) + 4 Cys-tRNA(Cys) + 10 Gln-tRNA(Gln) + 21 Glu-tRNA(Glu) + 5 Gly-tRNA(Gly) + 9 His-tRNA(His) + 22 Ile-tRNA(Ile) + 39 Leu-tRNA(Leu) + 17 Lys-tRNA(Lys) + 9 Met-tRNA(Met) + 13 Phe-tRNA(Phe) + 15 Pro-tRNA(Pro) + 22 Ser-tRNA(Ser) + 12 Thr-tRNA(Thr) + 11 Trp-tRNA(Trp) + 19 Tyr-tRNA(Tyr) + 14 Val-tRNA(Val) → 1270 H+ + 1270 phosphate + 635 ADP + 635 GDP + 18 tRNA(Ala) + 14 tRNA(Arg) + 17 tRNA(Asn) + 26 tRNA(Asp) + 4 tRNA(Cys) + 10 tRNA(Gln) + 21 tRNA(Glu) + 5 tRNA(Gly) + 9 tRNA(His) + 22 tRNA(Ile) + 39 tRNA(Leu) + 17 tRNA(Lys) + 9 tRNA(Met) + 13 tRNA(Phe) + 15 tRNA(Pro) + 22 tRNA(Ser) + 12 tRNA(Thr) + 11 tRNA(Trp) + 19 tRNA(Tyr) + 14 tRNA(Val) + YKL019W_peptide  (cytoplasm)

18664. r_YKL024C_peptide_translation
   822 H2O + 411 ATP + 411 GTP + 12 Ala-tRNA(Ala) + 13 Arg-tRNA(Arg) + 6 Asn-tRNA(Asn) + 16 Asp-tRNA(Asp) + 4 Cys-tRNA(Cys) + 9 Gln-tRNA(Gln) + 15 Glu-tRNA(Glu) + 13 Gly-tRNA(Gly) + 2 His-tRNA(His) + 15 Ile-tRNA(Ile) + 15 Leu-tRNA(Leu) + 17 Lys-tRNA(Lys) + 5 Met-tRNA(Met) + 12 Phe-tRNA(Phe) + 7 Pro-tRNA(Pro) + 16 Ser-tRNA(Ser) + 9 Thr-tRNA(Thr) + 4 Tyr-tRNA(Tyr) + 15 Val-tRNA(Val) → 822 H+ + 822 phosphate + 411 ADP + 411 GDP + 12 tRNA(Ala) + 13 tRNA(Arg) + 6 tRNA(Asn) + 16 tRNA(Asp) + 4 tRNA(Cys) + 9 tRNA(Gln) + 15 tRNA(Glu) + 13 tRNA(Gly) + 2 tRNA(His) + 15 tRNA(Ile) + 15 tRNA(Leu) + 17 tRNA(Lys) + 5 tRNA(Met) + 12 tRNA(Phe) + 7 tRNA(Pro) + 16 tRNA(Ser) + 9 tRNA(Thr) + 4 tRNA(Tyr) + 15 tRNA(Val) + YKL024C_peptide  (cytoplasm)

18665. r_YKL026C_peptide_translation
   674 H2O + 337 ATP + 337 GTP + 3 Ala-tRNA(Ala) + 5 Arg-tRNA(Arg) + 12 Asn-tRNA(Asn) + 5 Asp-tRNA(Asp) + 6 Cys-tRNA(Cys) + 9 Gln-tRNA(Gln) + 14 Glu-tRNA(Glu) + 9 Gly-tRNA(Gly) + 3 His-tRNA(His) + 11 Ile-tRNA(Ile) + 11 Leu-tRNA(Leu) + 18 Lys-tRNA(Lys) + 4 Met-tRNA(Met) + 14 Phe-tRNA(Phe) + 11 Pro-tRNA(Pro) + 9 Ser-tRNA(Ser) + 3 Thr-tRNA(Thr) + Trp-tRNA(Trp) + 7 Tyr-tRNA(Tyr) + 13 Val-tRNA(Val) → 674 H+ + 674 phosphate + 337 ADP + 337 GDP + 3 tRNA(Ala) + 5 tRNA(Arg) + 12 tRNA(Asn) + 5 tRNA(Asp) + 6 tRNA(Cys) + 9 tRNA(Gln) + 14 tRNA(Glu) + 9 tRNA(Gly) + 3 tRNA(His) + 11 tRNA(Ile) + 11 tRNA(Leu) + 18 tRNA(Lys) + 4 tRNA(Met) + 14 tRNA(Phe) + 11 tRNA(Pro) + 9 tRNA(Ser) + 3 tRNA(Thr) + tRNA(Trp) + 7 tRNA(Tyr) + 13 tRNA(Val) + YKL026C_peptide  (cytoplasm)

18666. r_YKL029C_peptide_translation
   2682 H2O + 1341 ATP + 1341 GTP + 55 Ala-tRNA(Ala) + 45 Arg-tRNA(Arg) + 28 Asn-tRNA(Asn) + 35 Asp-tRNA(Asp) + 9 Cys-tRNA(Cys) + 26 Gln-tRNA(Gln) + 42 Glu-tRNA(Glu) + 43 Gly-tRNA(Gly) + 17 His-tRNA(His) + 37 Ile-tRNA(Ile) + 65 Leu-tRNA(Leu) + 36 Lys-tRNA(Lys) + 13 Met-tRNA(Met) + 22 Phe-tRNA(Phe) + 39 Pro-tRNA(Pro) + 41 Ser-tRNA(Ser) + 45 Thr-tRNA(Thr) + 5 Trp-tRNA(Trp) + 20 Tyr-tRNA(Tyr) + 47 Val-tRNA(Val) → 2682 H+ + 2682 phosphate + 1341 ADP + 1341 GDP + 55 tRNA(Ala) + 45 tRNA(Arg) + 28 tRNA(Asn) + 35 tRNA(Asp) + 9 tRNA(Cys) + 26 tRNA(Gln) + 42 tRNA(Glu) + 43 tRNA(Gly) + 17 tRNA(His) + 37 tRNA(Ile) + 65 tRNA(Leu) + 36 tRNA(Lys) + 13 tRNA(Met) + 22 tRNA(Phe) + 39 tRNA(Pro) + 41 tRNA(Ser) + 45 tRNA(Thr) + 5 tRNA(Trp) + 20 tRNA(Tyr) + 47 tRNA(Val) + YKL029C_peptide  (cytoplasm)

18667. r_YKL035W_peptide_translation
   2002 H2O + 1001 ATP + 1001 GTP + 23 Ala-tRNA(Ala) + 26 Arg-tRNA(Arg) + 33 Asn-tRNA(Asn) + 31 Asp-tRNA(Asp) + 4 Cys-tRNA(Cys) + 12 Gln-tRNA(Gln) + 31 Glu-tRNA(Glu) + 30 Gly-tRNA(Gly) + 16 His-tRNA(His) + 34 Ile-tRNA(Ile) + 57 Leu-tRNA(Leu) + 35 Lys-tRNA(Lys) + 8 Met-tRNA(Met) + 21 Phe-tRNA(Phe) + 21 Pro-tRNA(Pro) + 39 Ser-tRNA(Ser) + 29 Thr-tRNA(Thr) + 3 Trp-tRNA(Trp) + 11 Tyr-tRNA(Tyr) + 36 Val-tRNA(Val) → 2002 H+ + 2002 phosphate + 1001 ADP + 1001 GDP + 23 tRNA(Ala) + 26 tRNA(Arg) + 33 tRNA(Asn) + 31 tRNA(Asp) + 4 tRNA(Cys) + 12 tRNA(Gln) + 31 tRNA(Glu) + 30 tRNA(Gly) + 16 tRNA(His) + 34 tRNA(Ile) + 57 tRNA(Leu) + 35 tRNA(Lys) + 8 tRNA(Met) + 21 tRNA(Phe) + 21 tRNA(Pro) + 39 tRNA(Ser) + 29 tRNA(Thr) + 3 tRNA(Trp) + 11 tRNA(Tyr) + 36 tRNA(Val) + YKL035W_peptide  (cytoplasm)

18668. r_YKL055C_peptide_translation
   1118 H2O + 559 ATP + 559 GTP + 20 Ala-tRNA(Ala) + 16 Arg-tRNA(Arg) + 11 Asn-tRNA(Asn) + 8 Asp-tRNA(Asp) + 7 Cys-tRNA(Cys) + 13 Gln-tRNA(Gln) + 17 Glu-tRNA(Glu) + 16 Gly-tRNA(Gly) + 3 His-tRNA(His) + 23 Ile-tRNA(Ile) + 22 Leu-tRNA(Leu) + 17 Lys-tRNA(Lys) + 11 Met-tRNA(Met) + 7 Phe-tRNA(Phe) + 13 Pro-tRNA(Pro) + 27 Ser-tRNA(Ser) + 19 Thr-tRNA(Thr) + 5 Trp-tRNA(Trp) + 11 Tyr-tRNA(Tyr) + 13 Val-tRNA(Val) → 1118 H+ + 1118 phosphate + 559 ADP + 559 GDP + 20 tRNA(Ala) + 16 tRNA(Arg) + 11 tRNA(Asn) + 8 tRNA(Asp) + 7 tRNA(Cys) + 13 tRNA(Gln) + 17 tRNA(Glu) + 16 tRNA(Gly) + 3 tRNA(His) + 23 tRNA(Ile) + 22 tRNA(Leu) + 17 tRNA(Lys) + 11 tRNA(Met) + 7 tRNA(Phe) + 13 tRNA(Pro) + 27 tRNA(Ser) + 19 tRNA(Thr) + 5 tRNA(Trp) + 11 tRNA(Tyr) + 13 tRNA(Val) + YKL055C_peptide  (cytoplasm)

18669. r_YKL060C_peptide_translation
   1442 H2O + 721 ATP + 721 GTP + 33 Ala-tRNA(Ala) + 10 Arg-tRNA(Arg) + 18 Asn-tRNA(Asn) + 18 Asp-tRNA(Asp) + 5 Cys-tRNA(Cys) + 9 Gln-tRNA(Gln) + 31 Glu-tRNA(Glu) + 30 Gly-tRNA(Gly) + 12 His-tRNA(His) + 23 Ile-tRNA(Ile) + 24 Leu-tRNA(Leu) + 27 Lys-tRNA(Lys) + 9 Met-tRNA(Met) + 15 Phe-tRNA(Phe) + 16 Pro-tRNA(Pro) + 20 Ser-tRNA(Ser) + 20 Thr-tRNA(Thr) + 3 Trp-tRNA(Trp) + 15 Tyr-tRNA(Tyr) + 22 Val-tRNA(Val) → 1442 H+ + 1442 phosphate + 721 ADP + 721 GDP + 33 tRNA(Ala) + 10 tRNA(Arg) + 18 tRNA(Asn) + 18 tRNA(Asp) + 5 tRNA(Cys) + 9 tRNA(Gln) + 31 tRNA(Glu) + 30 tRNA(Gly) + 12 tRNA(His) + 23 tRNA(Ile) + 24 tRNA(Leu) + 27 tRNA(Lys) + 9 tRNA(Met) + 15 tRNA(Phe) + 16 tRNA(Pro) + 20 tRNA(Ser) + 20 tRNA(Thr) + 3 tRNA(Trp) + 15 tRNA(Tyr) + 22 tRNA(Val) + YKL060C_peptide  (cytoplasm)

18670. r_YKL067W_peptide_translation
   618 H2O + 309 ATP + 309 GTP + 9 Ala-tRNA(Ala) + 8 Arg-tRNA(Arg) + 4 Asn-tRNA(Asn) + 9 Asp-tRNA(Asp) + Cys-tRNA(Cys) + 6 Gln-tRNA(Gln) + 11 Glu-tRNA(Glu) + 14 Gly-tRNA(Gly) + 3 His-tRNA(His) + 9 Ile-tRNA(Ile) + 12 Leu-tRNA(Leu) + 14 Lys-tRNA(Lys) + 4 Met-tRNA(Met) + 7 Phe-tRNA(Phe) + 6 Pro-tRNA(Pro) + 11 Ser-tRNA(Ser) + 6 Thr-tRNA(Thr) + 4 Trp-tRNA(Trp) + 3 Tyr-tRNA(Tyr) + 13 Val-tRNA(Val) → 618 H+ + 618 phosphate + 309 ADP + 309 GDP + 9 tRNA(Ala) + 8 tRNA(Arg) + 4 tRNA(Asn) + 9 tRNA(Asp) + tRNA(Cys) + 6 tRNA(Gln) + 11 tRNA(Glu) + 14 tRNA(Gly) + 3 tRNA(His) + 9 tRNA(Ile) + 12 tRNA(Leu) + 14 tRNA(Lys) + 4 tRNA(Met) + 7 tRNA(Phe) + 6 tRNA(Pro) + 11 tRNA(Ser) + 6 tRNA(Thr) + 4 tRNA(Trp) + 3 tRNA(Tyr) + 13 tRNA(Val) + YKL067W_peptide  (cytoplasm)

18671. r_YKL069W_peptide_translation
   726 H2O + 363 ATP + 363 GTP + 11 Ala-tRNA(Ala) + 11 Asn-tRNA(Asn) + 11 Asp-tRNA(Asp) + 6 Cys-tRNA(Cys) + 7 Gln-tRNA(Gln) + 12 Glu-tRNA(Glu) + 15 Gly-tRNA(Gly) + 6 His-tRNA(His) + 13 Ile-tRNA(Ile) + 16 Leu-tRNA(Leu) + 13 Lys-tRNA(Lys) + 3 Met-tRNA(Met) + 7 Phe-tRNA(Phe) + 4 Pro-tRNA(Pro) + 15 Ser-tRNA(Ser) + 8 Thr-tRNA(Thr) + 3 Trp-tRNA(Trp) + 6 Tyr-tRNA(Tyr) + 14 Val-tRNA(Val) → 726 H+ + 726 phosphate + 363 ADP + 363 GDP + 11 tRNA(Ala) + 11 tRNA(Asn) + 11 tRNA(Asp) + 6 tRNA(Cys) + 7 tRNA(Gln) + 12 tRNA(Glu) + 15 tRNA(Gly) + 6 tRNA(His) + 13 tRNA(Ile) + 16 tRNA(Leu) + 13 tRNA(Lys) + 3 tRNA(Met) + 7 tRNA(Phe) + 4 tRNA(Pro) + 15 tRNA(Ser) + 8 tRNA(Thr) + 3 tRNA(Trp) + 6 tRNA(Tyr) + 14 tRNA(Val) + YKL069W_peptide  (cytoplasm)

18672. r_YKL080W_peptide_translation
   1574 H2O + 787 ATP + 787 GTP + 31 Ala-tRNA(Ala) + 12 Arg-tRNA(Arg) + 24 Asn-tRNA(Asn) + 21 Asp-tRNA(Asp) + Cys-tRNA(Cys) + 13 Gln-tRNA(Gln) + 28 Glu-tRNA(Glu) + 13 Gly-tRNA(Gly) + 7 His-tRNA(His) + 28 Ile-tRNA(Ile) + 40 Leu-tRNA(Leu) + 34 Lys-tRNA(Lys) + 5 Met-tRNA(Met) + 21 Phe-tRNA(Phe) + 16 Pro-tRNA(Pro) + 32 Ser-tRNA(Ser) + 22 Thr-tRNA(Thr) + 3 Trp-tRNA(Trp) + 14 Tyr-tRNA(Tyr) + 28 Val-tRNA(Val) → 1574 H+ + 1574 phosphate + 787 ADP + 787 GDP + 31 tRNA(Ala) + 12 tRNA(Arg) + 24 tRNA(Asn) + 21 tRNA(Asp) + tRNA(Cys) + 13 tRNA(Gln) + 28 tRNA(Glu) + 13 tRNA(Gly) + 7 tRNA(His) + 28 tRNA(Ile) + 40 tRNA(Leu) + 34 tRNA(Lys) + 5 tRNA(Met) + 21 tRNA(Phe) + 16 tRNA(Pro) + 32 tRNA(Ser) + 22 tRNA(Thr) + 3 tRNA(Trp) + 14 tRNA(Tyr) + 28 tRNA(Val) + YKL080W_peptide  (cytoplasm)

18673. r_YKL085W_peptide_translation
   1342 H2O + 671 ATP + 671 GTP + 30 Ala-tRNA(Ala) + 12 Arg-tRNA(Arg) + 18 Asn-tRNA(Asn) + 17 Asp-tRNA(Asp) + Cys-tRNA(Cys) + 6 Gln-tRNA(Gln) + 20 Glu-tRNA(Glu) + 28 Gly-tRNA(Gly) + 8 His-tRNA(His) + 23 Ile-tRNA(Ile) + 30 Leu-tRNA(Leu) + 27 Lys-tRNA(Lys) + 7 Met-tRNA(Met) + 13 Phe-tRNA(Phe) + 19 Pro-tRNA(Pro) + 25 Ser-tRNA(Ser) + 19 Thr-tRNA(Thr) + 3 Tyr-tRNA(Tyr) + 29 Val-tRNA(Val) → 1342 H+ + 1342 phosphate + 671 ADP + 671 GDP + 30 tRNA(Ala) + 12 tRNA(Arg) + 18 tRNA(Asn) + 17 tRNA(Asp) + tRNA(Cys) + 6 tRNA(Gln) + 20 tRNA(Glu) + 28 tRNA(Gly) + 8 tRNA(His) + 23 tRNA(Ile) + 30 tRNA(Leu) + 27 tRNA(Lys) + 7 tRNA(Met) + 13 tRNA(Phe) + 19 tRNA(Pro) + 25 tRNA(Ser) + 19 tRNA(Thr) + 3 tRNA(Tyr) + 29 tRNA(Val) + YKL085W_peptide  (cytoplasm)

18674. r_YKL087C_peptide_translation
   902 H2O + 451 ATP + 451 GTP + 9 Ala-tRNA(Ala) + 13 Arg-tRNA(Arg) + 15 Asn-tRNA(Asn) + 19 Asp-tRNA(Asp) + 4 Cys-tRNA(Cys) + 11 Gln-tRNA(Gln) + 13 Glu-tRNA(Glu) + 12 Gly-tRNA(Gly) + 6 His-tRNA(His) + 9 Ile-tRNA(Ile) + 15 Leu-tRNA(Leu) + 18 Lys-tRNA(Lys) + 6 Met-tRNA(Met) + 9 Phe-tRNA(Phe) + 13 Pro-tRNA(Pro) + 17 Ser-tRNA(Ser) + 11 Thr-tRNA(Thr) + 8 Trp-tRNA(Trp) + 7 Tyr-tRNA(Tyr) + 10 Val-tRNA(Val) → 902 H+ + 902 phosphate + 451 ADP + 451 GDP + 9 tRNA(Ala) + 13 tRNA(Arg) + 15 tRNA(Asn) + 19 tRNA(Asp) + 4 tRNA(Cys) + 11 tRNA(Gln) + 13 tRNA(Glu) + 12 tRNA(Gly) + 6 tRNA(His) + 9 tRNA(Ile) + 15 tRNA(Leu) + 18 tRNA(Lys) + 6 tRNA(Met) + 9 tRNA(Phe) + 13 tRNA(Pro) + 17 tRNA(Ser) + 11 tRNA(Thr) + 8 tRNA(Trp) + 7 tRNA(Tyr) + 10 tRNA(Val) + YKL087C_peptide  (cytoplasm)

18675. r_YKL088W_peptide_translation
   2290 H2O + 1145 ATP + 1145 GTP + 29 Ala-tRNA(Ala) + 24 Arg-tRNA(Arg) + 43 Asn-tRNA(Asn) + 41 Asp-tRNA(Asp) + 2 Cys-tRNA(Cys) + 41 Gln-tRNA(Gln) + 62 Glu-tRNA(Glu) + 20 Gly-tRNA(Gly) + 13 His-tRNA(His) + 39 Ile-tRNA(Ile) + 35 Leu-tRNA(Leu) + 46 Lys-tRNA(Lys) + 13 Met-tRNA(Met) + 18 Phe-tRNA(Phe) + 26 Pro-tRNA(Pro) + 44 Ser-tRNA(Ser) + 33 Thr-tRNA(Thr) + 5 Trp-tRNA(Trp) + 8 Tyr-tRNA(Tyr) + 30 Val-tRNA(Val) → 2290 H+ + 2290 phosphate + 1145 ADP + 1145 GDP + 29 tRNA(Ala) + 24 tRNA(Arg) + 43 tRNA(Asn) + 41 tRNA(Asp) + 2 tRNA(Cys) + 41 tRNA(Gln) + 62 tRNA(Glu) + 20 tRNA(Gly) + 13 tRNA(His) + 39 tRNA(Ile) + 35 tRNA(Leu) + 46 tRNA(Lys) + 13 tRNA(Met) + 18 tRNA(Phe) + 26 tRNA(Pro) + 44 tRNA(Ser) + 33 tRNA(Thr) + 5 tRNA(Trp) + 8 tRNA(Tyr) + 30 tRNA(Val) + YKL088W_peptide  (cytoplasm)

18676. r_YKL094W_peptide_translation
   1258 H2O + 629 ATP + 629 GTP + 14 Ala-tRNA(Ala) + 11 Arg-tRNA(Arg) + 16 Asn-tRNA(Asn) + 19 Asp-tRNA(Asp) + 4 Cys-tRNA(Cys) + 13 Gln-tRNA(Gln) + 15 Glu-tRNA(Glu) + 28 Gly-tRNA(Gly) + 12 His-tRNA(His) + 19 Ile-tRNA(Ile) + 24 Leu-tRNA(Leu) + 26 Lys-tRNA(Lys) + 11 Met-tRNA(Met) + 19 Phe-tRNA(Phe) + 18 Pro-tRNA(Pro) + 16 Ser-tRNA(Ser) + 17 Thr-tRNA(Thr) + 3 Trp-tRNA(Trp) + 15 Tyr-tRNA(Tyr) + 14 Val-tRNA(Val) → 1258 H+ + 1258 phosphate + 629 ADP + 629 GDP + 14 tRNA(Ala) + 11 tRNA(Arg) + 16 tRNA(Asn) + 19 tRNA(Asp) + 4 tRNA(Cys) + 13 tRNA(Gln) + 15 tRNA(Glu) + 28 tRNA(Gly) + 12 tRNA(His) + 19 tRNA(Ile) + 24 tRNA(Leu) + 26 tRNA(Lys) + 11 tRNA(Met) + 19 tRNA(Phe) + 18 tRNA(Pro) + 16 tRNA(Ser) + 17 tRNA(Thr) + 3 tRNA(Trp) + 15 tRNA(Tyr) + 14 tRNA(Val) + YKL094W_peptide  (cytoplasm)